One subsystem of Generated by homology with MetaCyc database (JunGeng/Microbiota-D3), a genome-scale metabolic model of an organism or community that the file does not name: 5 reactions and 5 genes.

- D-Glucosamine phosphate <=> alpha-D-glucosamine 1-phosphate in the system. phosphoglucosamine mutase (EC 5.4.2.10), encoded by WP_003532557.1.
- acetyl-CoA + alpha-D-glucosamine 1-phosphate => CoA + N-acetyl-alpha-D-glucosamine 1-phosphate + H+ in the system. glucosamine-1-phosphate N-acetyltransferase;glucosamine-1-phosphate acetyltransferase (EC 2.3.1.157), encoded by WP_004465491.1.
- N-acetyl-alpha-D-glucosamine 1-phosphate + H+ + UTP => diphosphate + UDP-N-acetyl-alpha-D-glucosamine in the system. UDP-N-acetylglucosamine pyrophosphorylase;N-acetylglucosamine-1-phosphate uridylyltransferase;N-acetylglucosamine-1-phosphate uridyltransferase;UDP-N-acetylglucosamine diphosphorylase (EC 2.7.7.23), encoded by WP_004465491.1.
- phosphoenolpyruvate + UDP-N-acetyl-alpha-D-glucosamine => phosphate + UDP-N-acetyl-alpha-D-glucosamine-enolpyruvate in the system. UDP-N-acetylglucosamine 1-carboxyvinyltransferase;UDP-N-acetylglucosamine enolpyruvyl transferase (EC 2.5.1.7), encoded by WP_044928856.1 or WP_143331440.1.
- NADPH + H+ + UDP-N-acetyl-alpha-D-glucosamine-enolpyruvate => NADP+ + UDP-N-acetyl-alpha-D-muramate in the system. UDP-N-acetylenolpyruvylglucosamine reductase;UDP-N-acetylenolpyruvoylglucosamine reductase (EC 1.3.1.98), encoded by WP_003527172.1.

Genes: WP_003532557.1, WP_004465491.1, WP_003527172.1, WP_044928856.1, WP_143331440.1

Subsystem: anhydromuropeptides recycling I